Amino acids and related molecules in an organism or community that the file does not name
Subsystem of JB_bin_2_pep (JianfengLiu1/Biohydrogen_GEMs_iMeta), a genome-scale metabolic model of an organism or community that the file does not name. It holds 6 reactions and 3 genes.
The model file names no subsystems; reactions are grouped by the subsystem or pathway that their identifiers have in BiGG, VMH, KEGG or MetaCyc, so a group may be only a fragment of its pathway.

1. Tetrahydrodipicolinate acetyltransferase (APATi), EC 2.3.1.-, 2.3.1.89
   Acetyl-CoA + H2O + 2,3,4,5-Tetrahydrodipicolinate <-> N Acetyl L 2 amino 6 oxopimelate + CoA  (cytosol)
   Rhea 13085, 13086; KEGG R04364; MetaNetX MNXR95864

2. Arginase (ARGN_1), EC 3.5.3.1
   L-Arginine + H2O -> L Ornithine + Urea  (cytosol)
   Rhea 20569, 20570; KEGG R00551; MetaNetX MNXR95945

3. Ornithine transaminase (ORNTA_1), EC 2.6.1.13
   2-Oxoglutarate + L Ornithine -> L-Glutamate 5-semialdehyde + L-Glutamate  (cytosol)
   Genes: JB_bin_2_GM000235
   Rhea 25160, 25161; KEGG R00667; MetaNetX MNXR102220

4. Dihydroxy acid dehydratase  2 3 dihydroxy 3 methylpentanoate (DHAD3)
   (R)-2,3-Dihydroxy-3-methylpentanoate -> R 2 Oxo 3 methylpentanoate + H2O  (cytosol)
   Genes: JB_bin_2_GM001136
   MetaNetX MNXR97360

5. Isoleucine dehydrogenase (ILEDHr), EC 1.4.1.20, 1.4.1.9
   H2O + L-Isoleucine + NAD+ <-> R 2 Oxo 3 methylpentanoate + H+ + NADH + Ammonium  (cytosol)
   MetaNetX MNXR100816

6. Imidazole glycerol 3 phosphate synthase (IG3PS_1), EC 2.4.2.-, 4.1.3.-
   L-Glutamine + 5-[(5-phospho-1-deoxyribulos-1-ylamino)methylideneamino]-1-(5-phosphoribosyl)imidazole-4-carboxamide -> 5-Amino-1-(5-Phospho-D-ribosyl)imidazole-4-carboxamide + D-erythro-1-(Imidazol-4-yl)glycerol 3-phosphate + L-Glutamate + H+  (cytosol)
   Genes: JB_bin_2_GM000850
   Rhea 24793, 24794; KEGG R04558; MetaNetX MNXR100811

Genes: JB_bin_2_GM001136, JB_bin_2_GM000850, JB_bin_2_GM000235